Retinol metabolism in Limosilactobacillus fermentum
Subsystem of Lactobacillus fermentum strain 279 (Tjmoutinho/Lactobacillus), a genome-scale metabolic model of Limosilactobacillus fermentum. It holds 4 reactions and 7 genes.
The model file names no subsystems; reactions are grouped by the subsystem or pathway that their identifiers have in BiGG, VMH, KEGG or MetaCyc, so a group may be only a fragment of its pathway.

- Palmitoyl-CoA + Retinol ⇌ CoA + Retinol palmitate in the cytosol. Palmitoyl-CoA:retinol O-acyltransferase (EC 2.3.1.76), encoded by 1613_._165_._peg_._222.
- Retinol + Acyl-CoA ⇌ CoA + H+ + Retinyl ester in the cytosol. Acyl-CoA:retinol O-acyltransferase (EC 2.3.1.76), encoded by 1613_._165_._peg_._222.
- NAD + Retinol ⇌ NADH + H+ + Retinal in the cytosol. Retinol:NAD+ oxidoreductase (EC 1.1.1.1, 1.1.1.105), encoded by 1613_._165_._peg_._1168 or 1613_._165_._peg_._1513 or 1613_._165_._peg_._1711 or 1613_._165_._peg_._1960 or 1613_._165_._peg_._268 or 1613_._165_._peg_._766.
- Palmitoyl-CoA + 11-cis-Retinol ⇌ CoA + 11-cis-Retinyl palmitate in the cytosol. Palmitoyl-CoA:retinol O-acyltransferase (EC 2.3.1.76), encoded by 1613_._165_._peg_._222.

Genes: 1613_._165_._peg_._222, 1613_._165_._peg_._1168, 1613_._165_._peg_._1513, 1613_._165_._peg_._1711, 1613_._165_._peg_._1960, 1613_._165_._peg_._268, 1613_._165_._peg_._766